Model Exported from COBRA Toolbox (emilpaulitz/PCM): Alanine, aspartate and glutamate metabolism
Organism: an organism or community that the file does not name
39 reactions and 17 genes.

1. N6-(1,2-dicarboxyethyl)AMP AMP-lyase (fumarate-forming) (R01083_EXP_1), EC 4.3.2.2
   adenylo-succinate + 1.83548 prot_G00160 => Adenosine 5-monophosphate + Fumarate  (chloroplast)
   Genes: ATws_4_1G41570

2. 2-(Nomega-L-arginino)succinate arginine-lyase (fumarate-forming) (reversible) (R01086_REV), EC 4.3.2.1
   L-Arginine + 2 H+, proton + Fumarate + 0.00456731 prot_G01353 => N-(L-Arginino)succinate  (chloroplast)
   Genes: ATws_4_5G19130

3. 2-(Nomega-L-arginino)succinate arginine-lyase (fumarate-forming) (R01086), EC 4.3.2.1
   N-(L-Arginino)succinate + 0.00456731 prot_G01353 => L-Arginine + 2 H+, proton + Fumarate  (chloroplast)
   Genes: ATws_4_5G19130

4. L-glutamate:NAD+ oxidoreductase (transaminating) (R00093), EC 1.4.1.14
   NADH + alpha-Ketoglutarate, 2-Oxoglutarate + Glutamine + H+, proton + 0.801448 prot_G01415 => 2 Glutamate + NAD+  (chloroplast)
   Genes: ATws_4_5G52030

5. L-glutamate:NAD+ oxidoreductase (deaminating) (R00243), EC 1.4.1.14, 1.4.1.2, 1.4.1.3
   H2O, water + Glutamate + NAD+ + 0.414779 prot_Q9LV03 => NADH + alpha-Ketoglutarate, 2-Oxoglutarate + H+, proton + Ammonia  (chloroplast)
   Genes: At5g53460
   Note: Imported from aragem model, gpr from Uniprot

6. L-glutamate:NADP+ oxidoreductase (transaminating) (R00114), EC 1.4.1.13
   NADPH + alpha-Ketoglutarate, 2-Oxoglutarate + Glutamine + H+, proton + 1.33894 prot_G01415 => NADP+ + 2 Glutamate  (chloroplast)
   Genes: ATws_4_5G52030

7. L-glutamate:NADP+ oxidoreductase (deaminating) (R00248), EC 1.4.1.13, 1.4.1.3, 1.4.1.4
   H2O, water + NADP+ + Glutamate + 0.447296 prot_standard => NADPH + alpha-Ketoglutarate, 2-Oxoglutarate + H+, proton + Ammonia  (chloroplast)
   Note: Imported from aragem model, gpr from Uniprot

8. L-glutamate:NAD+ oxidoreductase (deaminating) (reversible) (R00243_REV), EC 1.4.1.14, 1.4.1.2, 1.4.1.3
   NADH + alpha-Ketoglutarate, 2-Oxoglutarate + H+, proton + Ammonia + 0.168154 prot_Q9LV03 => H2O, water + Glutamate + NAD+  (chloroplast)
   Genes: At5g53460
   Note: Imported from aragem model, gpr from Uniprot

9. carbon-dioxide:ammonia ligase (ADP-forming,carbamate-phosphorylating) (R00149), EC 6.3.4.16
   H2O, water + 2 Adenosine 5-triphosphate + CO2, carbon dioxide + Ammonia + 6.30003 prot_Q42601 => 2 Adenosine 5-diphosphate + Orthophosphate + 3 H+, proton + Carbamoyl phosphate  (chloroplast)
   Genes: At1g29900
   Note: Imported from aragem model, gpr from Uniprot

10. L-glutamate:NADP+ oxidoreductase (deaminating) (reversible) (R00248_REV), EC 1.4.1.13, 1.4.1.3, 1.4.1.4
   NADPH + alpha-Ketoglutarate, 2-Oxoglutarate + H+, proton + Ammonia + 0.447296 prot_standard => H2O, water + NADP+ + Glutamate  (chloroplast)
   Note: Imported from aragem model, gpr from Uniprot

11. L-glutamine amidohydrolase (R00256_EXP_1), EC 1.4.7.1, 2.6.1.85, 6.3.4.2, 6.3.5.5
   H2O, water + Glutamine + 2.94335 prot_G00615 => Glutamate + Ammonia  (chloroplast)
   Genes: ATws_4_2G27940

12. L-glutamate 1-carboxy-lyase (4-aminobutanoate-forming) (R00261), EC 4.1.1.15
   Glutamate + H+, proton + 0.447296 prot_standard => 4-Aminobutanoate + CO2, carbon dioxide  (chloroplast)
   Note: Evidence and GPR from Uniprot or BRENDA

13. 4-aminobutanoate:2-oxoglutarate aminotransferase (R01648), EC 2.6.1.19
   alpha-Ketoglutarate, 2-Oxoglutarate + H+, proton + 4-Aminobutanoate + 0.447296 prot_standard => Glutamate + Succinate semialdehyde  (chloroplast)
   Note: Evidence and GPR from Uniprot or BRENDA

14. L-Aspartate:2-oxoglutarate aminotransferase (reversible) (R00355_REV_EXP_1), EC 2.6.1.1
   Glutamate + Oxaloacetate + 0.0205236 prot_G00508 => alpha-Ketoglutarate, 2-Oxoglutarate + Aspartate  (chloroplast)
   Genes: ATws_4_2G21940

15. L-Aspartate:2-oxoglutarate aminotransferase (R00355_EXP_1), EC 2.6.1.1
   alpha-Ketoglutarate, 2-Oxoglutarate + Aspartate + 0.0205236 prot_G00508 => Glutamate + Oxaloacetate  (chloroplast)
   Genes: ATws_4_2G21940

16. L-Aspartate:2-oxoglutarate aminotransferase (reversible) (R00355_REV_EXP_2), EC 2.6.1.1
   Glutamate + Oxaloacetate + 0.0206248 prot_G01135 => alpha-Ketoglutarate, 2-Oxoglutarate + Aspartate  (chloroplast)
   Genes: ATws_4_4G39230

17. L-Aspartate:2-oxoglutarate aminotransferase (R00355_EXP_2), EC 2.6.1.1
   alpha-Ketoglutarate, 2-Oxoglutarate + Aspartate + 0.0206248 prot_G01135 => Glutamate + Oxaloacetate  (chloroplast)
   Genes: ATws_4_4G39230

18. 5-phosphoribosylamine:diphosphate phospho-alpha-D-ribosyltransferase (glutamate-amidating) (R01072_EXP_1), EC 2.4.2.14
   Diphosphate, Pyrophosphate + Glutamate + 5-phospho-beta-D-ribosylaminium + 0.00689316 prot_G00621 => H2O, water + Glutamine + 5-Phosphoribosyl 1-pyrophosphate  (chloroplast)
   Genes: ATws_4_2G16750

19. L-glutamine amidohydrolase (R00256_EXP_2), EC 1.4.7.1, 2.6.1.85, 6.3.4.2, 6.3.5.5
   H2O, water + Glutamine + 5.08203 prot_G00581 => Glutamate + Ammonia  (chloroplast)
   Genes: ATws_4_2G39800

20. 5-phosphoribosylamine:diphosphate phospho-alpha-D-ribosyltransferase (glutamate-amidating) (R01072_EXP_2), EC 2.4.2.14
   Diphosphate, Pyrophosphate + Glutamate + 5-phospho-beta-D-ribosylaminium + 0.00680836 prot_G00982 => H2O, water + Glutamine + 5-Phosphoribosyl 1-pyrophosphate  (chloroplast)
   Genes: ATws_4_4G42060

21. L-glutamine amidohydrolase (R00256_EXP_3), EC 1.4.7.1, 2.6.1.85, 6.3.4.2, 6.3.5.5
   H2O, water + Glutamine + 5.05549 prot_G01234 => Glutamate + Ammonia  (chloroplast)
   Genes: ATws_4_5G13010

22. 5-phosphoribosylamine:diphosphate phospho-alpha-D-ribosyltransferase (glutamate-amidating) (R01072_EXP_3), EC 2.4.2.14
   Diphosphate, Pyrophosphate + Glutamate + 5-phospho-beta-D-ribosylaminium + 0.00647583 prot_G00947 => H2O, water + Glutamine + 5-Phosphoribosyl 1-pyrophosphate  (chloroplast)
   Genes: ATws_4_4G46060

23. L-glutamine amidohydrolase (R00256_EXP_4), EC 1.4.7.1, 2.6.1.85, 6.3.4.2, 6.3.5.5
   H2O, water + Glutamine + 6.9261 prot_G01415 => Glutamate + Ammonia  (chloroplast)
   Genes: ATws_4_5G52030

24. 4-aminobutanoate:2-oxoglutarate aminotransferase (reversible) (R01648_REV), EC 2.6.1.19
   Glutamate + Succinate semialdehyde + 0.447296 prot_standard => alpha-Ketoglutarate, 2-Oxoglutarate + H+, proton + 4-Aminobutanoate  (chloroplast)
   Note: Evidence and GPR from Uniprot or BRENDA

25. 2-oxoglutaramate amidohydrolase (R00269), EC 3.5.1.111, 3.5.1.3
   H2O, water + 2-Oxoglutaramate + 0.0577463 prot_Q8RUF8 => alpha-Ketoglutarate, 2-Oxoglutarate + H+, proton + Ammonia  (chloroplast)
   Genes: At5g12040
   Note: Imported from aragem model, gpr from Uniprot

26. 2-oxosuccinamate amidohydrolase (R00348), EC 3.5.1.3
   H2O, water + 2-Oxosuccinamate + 9.74155 prot_Q8RUF8 => Oxaloacetate + H+, proton + Ammonia  (chloroplast)
   Genes: At5g12040
   Note: Imported from aragem model, gpr from Uniprot

27. Asp aminotransferase (R00400_EXP_1), EC 2.6.1.12
   Oxaloacetate + L-Alanine + 0.0917267 prot_G00508 => Pyruvate + Aspartate  (chloroplast)
   Genes: ATws_4_2G21940

28. Asp aminotransferase (reversible) (R00400_REV_EXP_1), EC 2.6.1.12
   Pyruvate + Aspartate + 0.16866 prot_G00508 => Oxaloacetate + L-Alanine  (chloroplast)
   Genes: ATws_4_2G21940

29. Asp aminotransferase (R00400_EXP_2), EC 2.6.1.12
   Oxaloacetate + L-Alanine + 0.00607673 prot_G01135 => Pyruvate + Aspartate  (chloroplast)
   Genes: ATws_4_4G39230

30. Asp aminotransferase (reversible) (R00400_REV_EXP_2), EC 2.6.1.12
   Pyruvate + Aspartate + 0.0139394 prot_G01135 => Oxaloacetate + L-Alanine  (chloroplast)
   Genes: ATws_4_4G39230

31. L-Aspartic acid:oxygen oxidoreductase (deaminating) (R00357), EC 1.4.3.16
   H2O, water + O2, oxygen + Aspartate + 1.56284 prot_G01419 => Hydrogen peroxide + Oxaloacetate + Ammonia  (chloroplast)
   Genes: ATws_4_5G22510

32. L-aspartate:L-glutamine amido-ligase (AMP-forming) (R00578), EC 6.3.5.4
   H2O, water + Adenosine 5-triphosphate + Aspartate + Glutamine + 0.447296 prot_standard => Adenosine 5-monophosphate + Diphosphate, Pyrophosphate + Glutamate + H+, proton + L-Asparagine  (chloroplast)

33. L-asparagine amidohydrolase (R00485), EC 3.5.1.1, 3.5.1.38, 3.5.5.4
   H2O, water + L-Asparagine + 0.447296 prot_standard => Aspartate + Ammonia  (chloroplast)
   Note: Evidence and GPR from Uniprot or BRENDA

34. L-Citrulline:L-aspartate ligase (AMP-forming) (R01954), EC 6.3.4.5
   Adenosine 5-triphosphate + Aspartate + L-Citrulline + 0.723346 prot_G01098 => Adenosine 5-monophosphate + Diphosphate, Pyrophosphate + N-(L-Arginino)succinate  (chloroplast)
   Genes: ATws_4_4G32010

35. succinate-semialdehyde:NAD+ oxidoreductase (R00713), EC 1.2.1.16, 1.2.1.24
   H2O, water + Succinate semialdehyde + NAD+ + 0.447296 prot_standard => NADH + Succinate + H+, proton  (chloroplast)
   Note: Evidence and GPR from Uniprot or BRENDA

36. 5-phosphoribosylamine:diphosphate phospho-alpha-D-ribosyltransferase (glutamate-amidating) (reversible) (R01072_REV_EXP_1), EC 2.4.2.14
   H2O, water + Glutamine + 5-Phosphoribosyl 1-pyrophosphate + 0.00689316 prot_G00621 => Diphosphate, Pyrophosphate + Glutamate + 5-phospho-beta-D-ribosylaminium  (chloroplast)
   Genes: ATws_4_2G16750

37. 5-phosphoribosylamine:diphosphate phospho-alpha-D-ribosyltransferase (glutamate-amidating) (reversible) (R01072_REV_EXP_2), EC 2.4.2.14
   H2O, water + Glutamine + 5-Phosphoribosyl 1-pyrophosphate + 0.00680836 prot_G00982 => Diphosphate, Pyrophosphate + Glutamate + 5-phospho-beta-D-ribosylaminium  (chloroplast)
   Genes: ATws_4_4G42060

38. 5-phosphoribosylamine:diphosphate phospho-alpha-D-ribosyltransferase (glutamate-amidating) (reversible) (R01072_REV_EXP_3), EC 2.4.2.14
   H2O, water + Glutamine + 5-Phosphoribosyl 1-pyrophosphate + 0.00647583 prot_G00947 => Diphosphate, Pyrophosphate + Glutamate + 5-phospho-beta-D-ribosylaminium  (chloroplast)
   Genes: ATws_4_4G46060

39. N6-(1,2-dicarboxyethyl)AMP AMP-lyase (fumarate-forming) (R01083_EXP_2), EC 4.3.2.2
   adenylo-succinate + 1.82807 prot_G01092 => Adenosine 5-monophosphate + Fumarate  (chloroplast)
   Genes: ATws_4_4G26000

Genes: ATws_4_5G52030, At1g29900, At5g53460, ATws_4_2G27940, ATws_4_2G39800, ATws_4_5G13010, At5g12040, ATws_4_2G21940, ATws_4_4G39230, ATws_4_5G22510, ATws_4_2G16750, ATws_4_4G42060, ATws_4_4G46060, ATws_4_1G41570, ATws_4_4G26000, ATws_4_5G19130, ATws_4_4G32010